O-Antigen nucleotide sugar biosynthesis - Azoarcus sp. DN11
KEGG pathway azd00541
Organism: Azoarcus sp. DN11 (Prokaryotes > Bacteria > Betaproteobacteria > Azoarcus)
The steps and any description are KEGG's general ones. This genome's genes are matched to them by orthology.
Class: Metabolism > Glycan biosynthesis and metabolism

dTDP-L-Rha biosynthesis, Glc-1P => dTDP-L-Rha (module M00793, complete in this genome)
Step 1: D-Glucose 1-phosphate => dTDP-glucose. dTTP + D-Glucose 1-phosphate <=> Diphosphate + dTDP-glucose (R02328, EC 2.7.7.24). Catalysed by glucose-1-phosphate thymidylyltransferase: rfbA (CDA09_18425), rfbA (CDA09_20390).
Step 2: dTDP-glucose => dTDP-4-oxo-6-deoxy-D-glucose. dTDP-glucose <=> dTDP-4-oxo-6-deoxy-D-glucose + H2O (R06513, EC 4.2.1.46). Catalysed by dTDP-glucose 4,6-dehydratase: rfbB (CDA09_18430), rfbB (CDA09_20395).
Step 3: dTDP-4-oxo-6-deoxy-D-glucose <=> dTDP-4-dehydro-beta-L-rhamnose (R06514, EC 5.1.3.13). Catalysed by dTDP-4-dehydrorhamnose 3,5-epimerase: rfbC (CDA09_18420), rfbC (CDA09_20385).
Step 4: dTDP-4-dehydro-beta-L-rhamnose => dTDP-L-rhamnose. dTDP-L-rhamnose + NADP+ <=> dTDP-4-dehydro-beta-L-rhamnose + NADPH + H+ (R02777, EC 1.1.1.133). Catalysed by dTDP-4-dehydrorhamnose reductase: rfbD (CDA09_20380).

GDP-D-Rha4N biosynthesis, Fru-6P => GDP-D-Rha4N (module M01006, complete in this genome)
Step 1: D-Fructose 6-phosphate => D-Mannose 6-phosphate. D-Mannose 6-phosphate <=> D-Fructose 6-phosphate (R00772, EC 5.3.1.8). Catalysed by mannose-1-phosphate guanylyltransferase / mannose-6-phosphate isomerase: CDA09_18460.
Step 2: D-Mannose 6-phosphate <=> D-Mannose 1-phosphate (R01818, EC 5.4.2.8). Catalysed by phosphomannomutase / phosphoglucomutase: CDA09_05385.
Step 3: D-Mannose 1-phosphate <=> GDP-mannose. GTP + D-Mannose 1-phosphate <=> Diphosphate + GDP-mannose (R00885, EC 2.7.7.13). Catalysed by mannose-1-phosphate guanylyltransferase / mannose-6-phosphate isomerase: CDA09_18460.
Step 4: GDP-mannose => GDP-4-dehydro-6-deoxy-D-mannose. GDP-mannose <=> GDP-4-dehydro-6-deoxy-D-mannose + H2O (R00888, EC 4.2.1.47). Catalysed by GDPmannose 4,6-dehydratase: gmd (CDA09_18400).
Step 5: GDP-4-dehydro-6-deoxy-D-mannose => GDP-4-amino-4,6-dideoxy-alpha-D-mannose. GDP-4-amino-4,6-dideoxy-alpha-D-mannose + 2-Oxoglutarate <=> GDP-4-dehydro-6-deoxy-D-mannose + L-Glutamate (R10460, EC 2.6.1.102). Catalysed by perosamine synthetase: CDA09_10825, CDA09_01555.

GDP-6-deoxy-Tal biosynthesis, GDP-Man => GDP-6-deoxy-Tal (module M01019, complete in this genome)
Step 1: GDP-mannose => GDP-4-dehydro-6-deoxy-D-mannose. Reaction R00888 (gmd), as in step 4 of module M01006.
Step 2: GDP-4-dehydro-6-deoxy-D-mannose => GDP-6-deoxy-D-talose. GDP-6-deoxy-D-talose + NAD+ <=> GDP-4-dehydro-6-deoxy-D-mannose + NADH + H+ (R03396, EC 1.1.1.135). Catalysed by GDP-6-deoxy-D-talose 4-dehydrogenase: CDA09_18395. Alternatively: GDP-6-deoxy-D-talose + NADP+ <=> GDP-4-dehydro-6-deoxy-D-mannose + NADPH + H+ (R03398, EC 1.1.1.135). Catalysed by GDP-6-deoxy-D-talose 4-dehydrogenase: CDA09_18395.

UDP-GalNAcA biosynthesis, UDP-GlcNAc => UDP-GalNAcA (module M01036, partly present)
Step 1: UDP-N-acetyl-alpha-D-glucosamine => UDP-N-acetyl-2-amino-2-deoxy-D-glucuronate. UDP-N-acetyl-alpha-D-glucosamine + 2 NAD+ + H2O <=> UDP-N-acetyl-2-amino-2-deoxy-D-glucuronate + 2 NADH + 2 H+ (R00421, EC 1.1.1.136). Catalysed by UDP-N-acetyl-D-glucosamine/UDP-N-acetyl-D-galactosamine dehydrogenase: CDA09_02870.
Step 2: UDP-N-acetyl-2-amino-2-deoxy-D-glucuronate <=> UDP-N-acetyl-D-galactosaminuronic acid. Reaction R08706. No gene is listed for this step.
Step 3: From the substrate of step 1: UDP-N-acetyl-alpha-D-glucosamine => UDP-N-acetyl-D-galactosamine. Reaction R00418. No gene is listed for this step.
Step 4: UDP-N-acetyl-D-galactosamine => UDP-N-acetyl-D-galactosaminuronic acid. UDP-N-acetyl-D-galactosamine + 2 NAD+ + H2O <=> UDP-N-acetyl-D-galactosaminuronic acid + 2 NADH + 2 H+ (R06894, EC 1.1.1.-). Catalysed by UDP-N-acetyl-D-glucosamine/UDP-N-acetyl-D-galactosamine dehydrogenase: CDA09_02870.

UDP-QuiNAc biosynthesis, UDP-GlcNAc => UDP-QuiNAc (module M01009, partly present)
Step 1: UDP-N-acetyl-alpha-D-glucosamine => UDP-2-acetamido-4-dehydro-2,6-dideoxyglucose. Reaction R10266. No gene is listed for this step.
Step 2: UDP-2-acetamido-4-dehydro-2,6-dideoxyglucose => UDP-2-acetamido-2,6-dideoxy-alpha-D-glucose. UDP-2-acetamido-4-dehydro-2,6-dideoxyglucose + NADPH + H+ <=> UDP-2-acetamido-2,6-dideoxy-alpha-D-glucose + NADP+ (R12556, EC 1.1.1.426). Catalysed by UDP-N-acetyl-alpha-D-quinovosamine dehydrogenase: CDA09_18355. Alternatively: UDP-2-acetamido-4-dehydro-2,6-dideoxyglucose + NADH + H+ <=> UDP-2-acetamido-2,6-dideoxy-alpha-D-glucose + NAD+ (R12760, EC 1.1.1.426). Catalysed by UDP-N-acetyl-alpha-D-quinovosamine dehydrogenase: CDA09_18355.

Further reactions
- UDP-glucose => UDP-glucuronate. UDP-glucose + H2O + 2 NAD+ <=> UDP-glucuronate + 2 NADH + 2 H+ (R00286, EC 1.1.1.22). Catalysed by UDPglucose 6-dehydrogenase: CDA09_17535.
- CDP-4-dehydro-6-deoxy-D-glucose => CDP-4-dehydro-3,6-dideoxy-D-glucose. CDP-4-dehydro-3,6-dideoxy-D-glucose + NAD+ + H2O <=> CDP-4-dehydro-6-deoxy-D-glucose + NADH + H+ (R03391, EC 1.17.1.1). Catalysed by CDP-4-dehydro-6-deoxyglucose reductase, E3: CDA09_18800.
- CDP-4-dehydro-6-deoxy-D-glucose => CDP-4-dehydro-3,6-dideoxy-D-glucose. CDP-4-dehydro-3,6-dideoxy-D-glucose + NADP+ + H2O <=> CDP-4-dehydro-6-deoxy-D-glucose + NADPH + H+ (R03392, EC 1.17.1.1). Catalysed by CDP-4-dehydro-6-deoxyglucose reductase, E3: CDA09_18800.
- D-Glucose 1-phosphate <=> UDP-glucose. UTP + D-Glucose 1-phosphate <=> Diphosphate + UDP-glucose (R00289, EC 2.7.7.9). Catalysed by UTP--glucose-1-phosphate uridylyltransferase: galU (CDA09_14890).
- N-Acetyl-alpha-D-glucosamine 1-phosphate => UDP-N-acetyl-alpha-D-glucosamine. UTP + N-Acetyl-alpha-D-glucosamine 1-phosphate <=> Diphosphate + UDP-N-acetyl-alpha-D-glucosamine (R00416, EC 2.7.7.23). Catalysed by bifunctional UDP-N-acetylglucosamine pyrophosphorylase / glucosamine-1-phosphate N-acetyltransferase: glmU (CDA09_20290).

Other genes on the map
- CDA09_01525: epimerase [K01784; EC 5.1.3.2]
- CDA09_18465: protein CapI [K08679; EC 5.1.3.6]

Modules complete in this genome
- ADP-LDmanHep biosynthesis, sedoheptulose-7P => ADP-LDmanHep (M00064)
- dTDP-L-Rha biosynthesis, Glc-1P => dTDP-L-Rha (M00793)
- GDP-D-Rha4N biosynthesis, Fru-6P => GDP-D-Rha4N (M01006)
- GDP-6-deoxy-Tal biosynthesis, GDP-Man => GDP-6-deoxy-Tal (M01019)
